A KEGG organism pathway
Organism: Leptospira borgpetersenii JB197 (Prokaryotes > Bacteria > Spirochaetota > Leptospira)
Genes are placed on KEGG's reference pathway by orthology. The organism may not use every step.

[Genes]
LBJ_1828: 16S ribosomal RNA [K01977]
LBJ_2236: 16S ribosomal RNA [K01977]
LBJ_0300: 23S ribosomal RNA [K01980]
LBJ_0828: 23S ribosomal RNA [K01980]
LBJ_0144: 5S ribosomal RNA [K01985]
rpsA-2 (LBJ_0936): 30S Ribosomal protein S1 [K02945]
rpsB (LBJ_0904): 30S Ribosomal protein S2 [K02967]
rpsC (LBJ_2653): 30S Ribosomal protein S3 [K02982]
rpsD (LBJ_2633): 30S Ribosomal protein S4 [K02986]
rpsE (LBJ_2642): 30S Ribosomal protein S5 [K02988]
rpsF (LBJ_1193): 30S Ribosomal protein S6 [K02990]
rpsG (LBJ_2362): 30S Ribosomal protein S7 [K02992]
rpsH (LBJ_2645): 30S Ribosomal protein S8 [K02994]
rpsI (LBJ_2393): 30S Ribosomal protein S9 [K02996]
rpsJ (LBJ_2660): 30S Ribosomal protein S10 [K02946]
rpsK (LBJ_2634): 30S Ribosomal protein S11 [K02948]
rpsL (LBJ_2363): 30S Ribosomal protein S12 [K02950]
rpsM (LBJ_2635): 30S Ribosomal protein S13 [K02952]
rpsN (LBJ_2646): 30S Ribosomal protein S14 [K02954]
rpsO (LBJ_0949): 30S Ribosomal protein S15 [K02956]
rpsP (LBJ_1436): 30S Ribosomal protein S16 [K02959]
rpsQ (LBJ_2650): 30S Ribosomal protein S17 [K02961]
rpsR (LBJ_1195): 30S Ribosomal protein S18 [K02963]
rpsS (LBJ_2655): 30S Ribosomal protein S19 [K02965]
rpsT (LBJ_0365): 30S Ribosomal protein S20 [K02968]
rpsU (LBJ_1373): 30S Ribosomal protein S21 [K02970]
rplA (LBJ_2368): 50S Ribosomal protein L1 [K02863]
rplB (LBJ_2656): 50S Ribosomal protein L2 [K02886]
rplC (LBJ_2659): 50S Ribosomal protein L3 [K02906]
rplD (LBJ_2658): 50S Ribosomal protein L4 [K02926]
rplE (LBJ_2647): 50S Ribosomal protein L5 [K02931]
rplF (LBJ_2644): 50S Ribosomal protein L6 [K02933]
rplI (LBJ_1196): 50S Ribosomal protein L9 [K02939]
rplJ (LBJ_2367): 50S Ribosomal protein L10 [K02864]
rplK (LBJ_2369): 50S Ribosomal protein L11 [K02867]
rplL (LBJ_2366): 50S Ribosomal protein L7/L12 [K02935]
rplM (LBJ_2394): 50S Ribosomal protein L13 [K02871]
rplN (LBJ_2649): 50S Ribosomal protein L14 [K02874]
rplO (LBJ_2640): 50S Ribosomal protein L15 [K02876]
rplP (LBJ_2652): 50S Ribosomal protein L16 [K02878]
rplQ (LBJ_2631): 50S Ribosomal protein L17 [K02879]
rplR (LBJ_2643): 50S Ribosomal protein L18 [K02881]
rplS (LBJ_1432): 50S Ribosomal protein L19 [K02884]
rplT (LBJ_0922): 50S Ribosomal protein L20 [K02887]
rplU (LBJ_2495): 50S Ribosomal protein L21 [K02888]
rplV (LBJ_2654): 50S Ribosomal protein L22 [K02890]
rplW (LBJ_2657): 50S Ribosomal protein L23 [K02892]
rplX (LBJ_2648): 50S Ribosomal protein L24 [K02895]
rplY (LBJ_2588): 50S Ribosomal protein L25 [K02897]
rpmA (LBJ_2493): 50S Ribosomal protein L27 [K02899]
rpmB (LBJ_1857): 50S Ribosomal protein L28 [K02902]
rpmC (LBJ_2651): 50S Ribosomal protein L29 [K02904]
rpmD (LBJ_2641): 50S Ribosomal protein L30 [K02907]
rpmE (LBJ_0727): 50S Ribosomal protein L31 [K02909]
rpmF (LBJ_0939): 50S Ribosomal protein L32 [K02911]
LBJ_4140: Ribosomal protein L33 [K02913]
rpmH (LBJ_0145): 50S Ribosomal protein L34 [K02914]
rpmI (LBJ_0921): 50S Ribosomal protein L35 [K02916]
rpmJ (LBJ_2636): 50S ribosomal protein L36 [K02919]

Name of this pathway: Ribosome - Leptospira borgpetersenii JB197
KEGG pathway lbj03010
Class: Genetic Information Processing > Translation
